A KEGG organism pathway
Organism: Campylobacter jejuni subsp. jejuni 00-6200 (Prokaryotes > Bacteria > Campylobacterota > Campylobacter)
Genes are placed on KEGG's reference pathway by orthology. The organism may not use every step.

[Reaction sequence 1]
1. Oxaloacetate => Phosphoenolpyruvate. ATP + Oxaloacetate <=> ADP + Phosphoenolpyruvate + CO2 (R00341, EC 4.1.1.49). Catalysed by phosphoenolpyruvate carboxykinase (ATP): PJ18_04575.
2. Phosphoenolpyruvate <=> 2-Phospho-D-glycerate. 2-Phospho-D-glycerate <=> Phosphoenolpyruvate + H2O (R00658, EC 4.2.1.11). Catalysed by enolase 1/2/3: eno (PJ18_08485).
3. 2-Phospho-D-glycerate <=> 3-Phospho-D-glycerate (R01518, EC 5.4.2.12). Catalysed by 2,3-bisphosphoglycerate-independent phosphoglycerate mutase: PJ18_02140.
4. 3-Phospho-D-glycerate <=> 3-Phospho-D-glyceroyl phosphate. ATP + 3-Phospho-D-glycerate <=> ADP + 3-Phospho-D-glyceroyl phosphate (R01512, EC 2.7.2.3). Catalysed by phosphoglycerate kinase: pgk (PJ18_07165).
5. 3-Phospho-D-glyceroyl phosphate <=> D-Glyceraldehyde 3-phosphate. D-Glyceraldehyde 3-phosphate + Orthophosphate + NAD+ <=> 3-Phospho-D-glyceroyl phosphate + NADH + H+ (R01061, EC 1.2.1.12). Catalysed by glyceraldehyde 3-phosphate dehydrogenase (phosphorylating): PJ18_07170.
6. D-Glyceraldehyde 3-phosphate <=> Glycerone phosphate (R01015, EC 5.3.1.1). Catalysed by triosephosphate isomerase (TIM): PJ18_07160.
7. Glycerone phosphate + D-Glyceraldehyde 3-phosphate <=> D-Fructose 1,6-bisphosphate. D-Fructose 1,6-bisphosphate <=> Glycerone phosphate + D-Glyceraldehyde 3-phosphate (R01068, EC 4.1.2.13). Catalysed by fructose-bisphosphate aldolase, class II: PJ18_02985.
8. D-Fructose 1,6-bisphosphate => D-Fructose 6-phosphate. D-Fructose 1,6-bisphosphate + H2O <=> D-Fructose 6-phosphate + Orthophosphate (R00762, EC 3.1.3.11). Catalysed by fructose-1,6-bisphosphatase I: PJ18_04140.

[Reaction sequence 2 (genes listed for only part of it)]
1. alpha-D-Glucose => alpha-D-Glucose 6-phosphate. Reaction R01786 or R02189 or R09085. No gene is listed for this step.
2. alpha-D-Glucose 6-phosphate <=> D-Fructose 6-phosphate (R13199, EC 5.3.1.9). Catalysed by glucose-6-phosphate isomerase: PJ18_07780.
3. D-Fructose 6-phosphate => D-Fructose 1,6-bisphosphate. Reaction R00756 or R05805. No gene is listed for this step.
4. D-Fructose 1,6-bisphosphate <=> Glycerone phosphate + D-Glyceraldehyde 3-phosphate. Reaction R01068 (PJ18_02985), as in step 7 of reaction sequence 1.
5. Glycerone phosphate <=> D-Glyceraldehyde 3-phosphate. Reaction R01015 (PJ18_07160), as in step 6 of reaction sequence 1.
6. D-Glyceraldehyde 3-phosphate <=> 3-Phospho-D-glyceroyl phosphate. Reaction R01061 (PJ18_07170), as in step 5 of reaction sequence 1.
7. 3-Phospho-D-glyceroyl phosphate <=> 3-Phospho-D-glycerate. Reaction R01512 (pgk), as in step 4 of reaction sequence 1.
8. 3-Phospho-D-glycerate <=> 2-Phospho-D-glycerate. Reaction R01518 (PJ18_02140), as in step 3 of reaction sequence 1.
9. 2-Phospho-D-glycerate <=> Phosphoenolpyruvate. Reaction R00658 (eno), as in step 2 of reaction sequence 1.
10. Phosphoenolpyruvate => Pyruvate. ATP + Pyruvate <=> ADP + Phosphoenolpyruvate (R00200, EC 2.7.1.40). Catalysed by pyruvate kinase: PJ18_01905.

[Further reactions]
* Pyruvate <=> Acetyl-CoA. 2 Reduced ferredoxin + Acetyl-CoA + CO2 + 2 H+ <=> 2 Oxidized ferredoxin + Pyruvate + CoA (R01196, EC 1.2.7.1, 1.2.7.11). Catalysed by 2-oxoglutarate/2-oxoacid ferredoxin oxidoreductase subunit alpha: PJ18_02665; 2-oxoglutarate/2-oxoacid ferredoxin oxidoreductase subunit beta: PJ18_02670; pyruvate-ferredoxin/flavodoxin oxidoreductase: PJ18_07500.
* alpha-D-Glucose 6-phosphate <=> beta-D-Glucose 6-phosphate (R02739, EC 5.3.1.9). Catalysed by glucose-6-phosphate isomerase: PJ18_07780.
* alpha-D-Glucose 6-phosphate <=> beta-D-Fructose 6-phosphate (R02740, EC 5.3.1.9). Catalysed by glucose-6-phosphate isomerase: PJ18_07780.
* Acetate => Acetyl-CoA. ATP + Acetate + CoA <=> AMP + Diphosphate + Acetyl-CoA (R00235, EC 6.2.1.1). Catalysed by acetyl-CoA synthetase: PJ18_07790.
* (S)-Lactate <=> Pyruvate. (S)-Lactate + NAD+ <=> Pyruvate + NADH + H+ (R00703, EC 1.1.1.27). Catalysed by L-lactate dehydrogenase: PJ18_05765.
* Ethanol <=> Acetaldehyde. Ethanol + NADP+ <=> Acetaldehyde + NADPH + H+ (R00746, EC 1.1.1.2). Catalysed by alcohol dehydrogenase (NADP+): PJ18_07845.
* D-Glucose 1-phosphate <=> alpha-D-Glucose 6-phosphate (R00959, EC 5.4.2.2). Catalysed by phosphomannomutase / phosphoglucomutase: PJ18_07190.

This pathway is Glycolysis / Gluconeogenesis - Campylobacter jejuni subsp. jejuni 00-6200.
KEGG pathway cjw00010
Class: Metabolism > Carbohydrate metabolism

[Modules complete in this genome]
* Glycolysis, core module involving three-carbon compounds (M00002)
* Gluconeogenesis, oxaloacetate => fructose-6P (M00003)
* Pyruvate oxidation, pyruvate => acetyl-CoA (M00307)
